glycolate and glyoxylate degradation I in an organism or community that the file does not name
Subsystem of output_orthofinder_from_UTI89 (PaulineGHG/aucomana), a genome-scale metabolic model of an organism or community that the file does not name. It holds 4 reactions and 6 genes.

1. glycerate kinase 1
   D-glycerate + ATP => H+ + 2-phospho-D-glycerate + ADP  (cytosol)
   Genes: (ECIAI1_0516) or (ECIAI1_3272) or (ECIAI1_0516)

2. glycolate oxidase subunit D
   an oxidized unknown electron carrier + glycolate => a reduced unknown two electron carrier + glyoxylate  (cytosol)
   Genes: ECIAI1_3121

3. glyoxylate carboligase
   H+ + 2 glyoxylate => CO2 + tartronate semialdehyde  (cytosol)
   Genes: ECIAI1_0510

4. 2-hydroxy-3-oxopropionate reductase
   D-glycerate + NAD+ <=> H+ + tartronate semialdehyde + NADH  (cytosol)
   Genes: (ECIAI1_0512) or (ECIAI1_3273)

Genes: ECIAI1_0516, ECIAI1_3272, ECIAI1_3121, ECIAI1_0510, ECIAI1_0512, ECIAI1_3273